One subsystem of DBVPG1788 (cdanielmachado/yeast_36_strains), a genome-scale metabolic model of Saccharomyces cerevisiae S288C: 10 reactions and 9 genes.
The model file names no subsystems; reactions are grouped by the subsystem or pathway that their identifiers have in BiGG, VMH, KEGG or MetaCyc, so a group may be only a fragment of its pathway.

reaction | equation | compartment | EC | gene rule | PMID
NAD diphosphatase  peroxisomal | H2O + Nicotinamide adenine dinucleotide → AMP + 2 H+ + NMN | peroxisome/glyoxysome | 3.6.1.22, 3.6.1.9 | NPY1 [YGL067W] | -
NAD kinase  mitochondrial | ATP + Nicotinamide adenine dinucleotide → ADP + H+ + Nicotinamide adenine dinucleotide phosphate | mitochondria | 2.7.1.23 | UTR1 [YJR049C] or YEF1 [YEL041W] or POS5 [YPL188W] | -
NAD nucleosidase  mitochondrial | H2O + Nicotinamide adenine dinucleotide → ADPribose + H+ + Nicotinamide | mitochondria | 3.2.2.5, 3.2.2.6, 3.5.1.- | - | -
Nicotinamidase  reversible  mitochondrial | H2O + Nicotinamide ⇌ Nicotinate + Ammonium | mitochondria | 3.5.1.19 | PNC1 [YGL037C] | -
NAPRTase  mitochondrial | H+ + Nicotinate + 5-Phospho-alpha-D-ribose 1-diphosphate → Nicotinate D-ribonucleotide + Diphosphate | mitochondria | 2.4.2.11 | NPT1 [YOR209C] | -
NADP phosphatase | H2O + Nicotinamide adenine dinucleotide phosphate → Nicotinamide adenine dinucleotide + Phosphate | mitochondria | 3.1.3.-, 3.1.3.1, 3.1.3.2 | - | -
NAD synthase  nh3   nuclear | ATP + Deamino-NAD+ + Ammonium → AMP + H+ + Nicotinamide adenine dinucleotide + Diphosphate | nucleus | 6.3.1.5, 6.3.5.1 | QNS1 [YHR074W] | -
Nicotinate nucleotide diphosphorylase  carboxylating   mitochondrial | 2 H+ + 5-Phospho-alpha-D-ribose 1-diphosphate + Quinolinate → CO2 + Nicotinate D-ribonucleotide + Diphosphate | mitochondria | 2.4.2.19 | BNA6 [YFR047C] | - Closed in the default model.
Purine nucleoside phosphorylase  Adenosine   mitochondrial | Adenosine + Phosphate ⇌ Adenine + Alpha-D-Ribose 1-phosphate | mitochondria | 2.4.2.1 | PNP1 [YLR209C] | -
Purine nucleoside phosphorylase  Guanosine   mitochondrial | Guanosine + Phosphate ⇌ Guanine + Alpha-D-Ribose 1-phosphate | mitochondria | 2.4.2.1, 2.4.2.15 | PNP1 [YLR209C] | -

Genes: NPY1, UTR1, YEF1, POS5, QNS1, NPT1, PNC1, BNA6, PNP1

Subsystem: NAD Biosynthesis